Path2Models BMID000000141333: Aminoacyl-tRNA biosynthesis
Organism: Buchnera aphidicola subsp. Schizaphis graminum (strain Sg)
22 reactions and 46 genes.
The model assigns no subsystems; reactions are grouped by the KEGG pathway of their KEGG reaction, so a group may be only a fragment of its pathway. Arrows are two-way because the pipeline did not curate directions.

- (6S)-5,6,7,8-tetrahydrofolate + N-formylmethionyl-tRNA(fMet) ⇌ 10-formyltetrahydrofolate(2-) + Met-tRNA(Met) in the intracellular. 10-Formyltetrahydrofolate:L-methionyl-tRNA N-formyltransferase (EC 2.1.2.9), encoded by fmt.
- H(+) + diphosphate(3-) + AMP + Met-tRNA(Met) ⇌ ATP + L-methionine zwitterion + tRNA(Met) in the intracellular. L-Methionine:tRNAMet ligase (AMP-forming) (EC 6.1.1.10), encoded by metG or MetaCyc_BU109_MONOMER.
- ATP + L-glutamate + tRNA(Glu) ⇌ diphosphate(3-) + AMP + L-glutamyl-tRNA(Glu) in the intracellular. L-glutamate:tRNA(Glu) ligase (AMP-forming) (EC 6.1.1.17, 6.1.1.24), encoded by gltX or MetaCyc_BU070_MONOMER.
- H(+) + diphosphate(3-) + AMP + L-isoleucyl-tRNA(Ile) ⇌ L-isoleucine zwitterion + ATP + tRNA(Ile) in the intracellular. L-Isoleucine:tRNA(Ile) ligase (AMP-forming) (EC 6.1.1.5), encoded by ileS or MetaCyc_BU149_MONOMER.
- H(+) + diphosphate(3-) + AMP + Asn-tRNA(Asn) ⇌ L-asparagine zwitterion + ATP + tRNA(Asn) in the intracellular. L-Asparagine:tRNA(Asn) ligase (AMP-forming) (EC 6.1.1.22), encoded by asnS or MetaCyc_BU360_MONOMER.
- H(+) + diphosphate(3-) + AMP + L-histidyl-tRNA(His) ⇌ L-histidine zwitterion + ATP + tRNA(His) in the intracellular. L-Histidine:tRNA(His) ligase (AMP-forming) (EC 6.1.1.21), encoded by hisS or MetaCyc_BU288_MONOMER.
- H(+) + diphosphate(3-) + AMP + L-phenylalanyl-tRNA(Phe) ⇌ ATP + tRNA(Phe) + L-phenylalanine in the intracellular. L-Phenylalanine:tRNA(Ala) ligase (AMP-forming) (EC 6.1.1.20), encoded by pheS or pheT or MetaCyc_BU129_MONOMER or MetaCyc_BU130_MONOMER.
- 2 H(+) + diphosphate(3-) + AMP + Arg-tRNA(Arg) ⇌ ATP + L-argininium(1+) + tRNA(Arg) in the intracellular. L-Arginine:tRNA(Arg) ligase (AMP-forming) (EC 6.1.1.19), encoded by argS or MetaCyc_BU242_MONOMER.
- H(+) + diphosphate(3-) + AMP + Gln-tRNA(Gln) ⇌ ATP + L-glutamine zwitterion + tRNA(Gln) in the intracellular. L-Glutamine:tRNA(Gln) ligase (AMP-forming) (EC 6.1.1.18), encoded by glnS or MetaCyc_BU415_MONOMER.
- H(+) + ATP + L-cysteine zwitterion + tRNA(Cys) ⇌ diphosphate(3-) + AMP + L-cysteinyl-tRNA(Cys) in the intracellular. L-Cysteine:tRNA(Cys) ligase (AMP-forming) (EC 6.1.1.16), encoded by cysS or MetaCyc_BU487_MONOMER.
- H(+) + diphosphate(3-) + AMP + glycyl-tRNA(Gly) ⇌ glycine + ATP + tRNA(Gly) in the intracellular. glycine:tRNA(Gly) ligase (AMP-forming) (EC 6.1.1.14), encoded by glyS or glyQ or MetaCyc_BU135_MONOMER or MetaCyc_BU136_MONOMER.
- ATP + L-aspartate(1-) + tRNA(Asp) ⇌ diphosphate(3-) + AMP + L-aspartyl-tRNA(Asn) in the intracellular. L-Aspartate:tRNA(Asp) ligase (AMP-forming) (EC 6.1.1.12, 6.1.1.23), encoded by aspS or MetaCyc_BU316_MONOMER.
- H(+) + diphosphate(3-) + AMP + L-seryl-tRNA(Ser) ⇌ ATP + L-serine + tRNA(Ser) in the intracellular. L-Serine:tRNA(Ser) ligase (AMP-forming) (EC 6.1.1.11), encoded by serS or MetaCyc_BU313_MONOMER.
- H(+) + ATP + L-serine + tRNA(Sec) ⇌ diphosphate(3-) + AMP + L-seryl-tRNA(Sec) in the intracellular. L-serine:tRNASec ligase (AMP-forming) (EC 6.1.1.11), encoded by serS or MetaCyc_BU313_MONOMER.
- H(+) + diphosphate(3-) + AMP + L-valyl-tRNA(Val) ⇌ L-valine zwitterion + ATP + tRNA(Val) in the intracellular. L-Valine:tRNAVal ligase (AMP-forming) (EC 6.1.1.9), encoded by BUSG_RS01850 or MetaCyc_BU366_MONOMER.
- H(+) + diphosphate(3-) + AMP + Ala-tRNA(Ala) ⇌ ATP + L-alanine zwitterion + tRNA(Ala) in the intracellular. L-Alanine:tRNA(Ala) ligase (AMP-forming) (EC 6.1.1.7), encoded by alaS or MetaCyc_BU403_MONOMER.
- H(+) + ATP + L-lysinium(1+) + MNXM95609 ⇌ diphosphate(3-) + AMP + L-lysyl-tRNA(Lys) in the intracellular. L-Lysine:tRNALys ligase (AMP-forming) (EC 6.1.1.6), encoded by lysS or MetaCyc_BU437_MONOMER or MetaCyc_BU582_MONOMER.
- H(+) + diphosphate(3-) + AMP + Leu-tRNA(Leu) ⇌ L-leucine zwitterion + ATP + tRNA(Leu) in the intracellular. L-Leucine:tRNA(Leu) ligase (AMP-forming) (EC 6.1.1.4), encoded by leuS or MetaCyc_BU444_MONOMER.
- H(+) + diphosphate(3-) + AMP + L-threonyl-tRNA(Thr) ⇌ L-threonine zwitterion + ATP + tRNA(Thr) in the intracellular. L-Threonine:tRNA(Thr) ligase (AMP-forming) (EC 6.1.1.3), encoded by thrS or MetaCyc_BU125_MONOMER.
- H(+) + diphosphate(3-) + AMP + L-tryptophyl-tRNA(Trp) ⇌ ATP + tRNA(Trp) + L-tryptophan zwitterion in the intracellular. L-Tryptophan -tRNA(Trp) ligase (AMP-forming) (EC 6.1.1.2), encoded by trpS or MetaCyc_BU536_MONOMER.
- H(+) + diphosphate(3-) + AMP + L-tyrosyl-tRNA(Tyr) ⇌ ATP + L-tyrosine zwitterion + tRNA(Tyr) in the intracellular. L-Tyrosine:tRNA(Tyr) ligase (AMP-forming) (EC 6.1.1.1), encoded by tyrS or MetaCyc_BU121_MONOMER.
- H(+) + diphosphate(3-) + AMP + L-prolyl-tRNA(Pro) ⇌ L-proline + ATP + tRNA(Pro) in the intracellular. L-proline:tRNA(Pro) ligase (AMP-forming) (EC 6.1.1.15), encoded by BUSG_RS01225 or MetaCyc_BU239_MONOMER.

Genes: fmt, gltX, MetaCyc_BU070_MONOMER, ileS, MetaCyc_BU149_MONOMER, asnS, MetaCyc_BU360_MONOMER, hisS, MetaCyc_BU288_MONOMER, pheS, pheT, MetaCyc_BU129_MONOMER, MetaCyc_BU130_MONOMER, argS, MetaCyc_BU242_MONOMER, glnS, MetaCyc_BU415_MONOMER, cysS, MetaCyc_BU487_MONOMER, glyS, glyQ, MetaCyc_BU135_MONOMER, MetaCyc_BU136_MONOMER, aspS, MetaCyc_BU316_MONOMER, serS, MetaCyc_BU313_MONOMER, metG, MetaCyc_BU109_MONOMER, BUSG_RS01850, MetaCyc_BU366_MONOMER, alaS, MetaCyc_BU403_MONOMER, lysS, MetaCyc_BU437_MONOMER, MetaCyc_BU582_MONOMER, leuS, MetaCyc_BU444_MONOMER, thrS, MetaCyc_BU125_MONOMER, trpS, MetaCyc_BU536_MONOMER, tyrS, MetaCyc_BU121_MONOMER, BUSG_RS01225, MetaCyc_BU239_MONOMER